One subsystem of AGORA2 Staphylococcus aureus M1450, a genome-scale metabolic model of Staphylococcus aureus M1450, version 2.01: 18 reactions and 3 genes.

reaction | equation | compartment | EC | gene rule | PMID
Hydrolysis of L-alanyl-L-aspartate | L-alanyl-L-aspartate + H2O <-> L-alanine + L-aspartate | cytosol | 3.4.11.23 | U95_RS11180 or U95_RS06090 or U95_RS08985 | -
Hydrolysis of L-alanyl-L-glutamine | L-alanyl-L-glutamine + H2O <-> L-alanine + L-glutamine | cytosol | 3.4.11.23 | U95_RS11180 or U95_RS06090 or U95_RS08985 | -
Hydrolysis of L-alanyl-L-glutamate | L-alanyl-L-glutamate + H2O <-> L-alanine + L-glutamate | cytosol | 3.4.11.23 | U95_RS11180 or U95_RS06090 or U95_RS08985 | -
Hydrolysis of L-alanylglycine | L-alanylglycine + H2O <-> L-alanine + Glycine | cytosol | 3.4.11.23 | U95_RS11180 or U95_RS06090 or U95_RS08985 | -
Hydrolysis of L-alanyl-L-histidine | L-alanyl-L-histidine + H2O <-> L-alanine + L-histidine | cytosol | 3.4.11.23 | U95_RS11180 or U95_RS06090 or U95_RS08985 | -
Hydrolysis of L-alanyl-L-leucine | L-alanyl-L-leucine + H2O <-> L-alanine + L-leucine | cytosol | 3.4.11.23 | U95_RS11180 or U95_RS06090 or U95_RS08985 | -
Hydrolysis of L-alanyl-L-threonine | L-alanyl-L-threonine + H2O <-> L-alanine + L-threonine | cytosol | 3.4.11.23 | U95_RS11180 or U95_RS06090 or U95_RS08985 | -
Hydrolysis of L-methionyl-L-alanine | H2O + L-methionyl-L-alanine <-> L-alanine + L-methionine | cytosol | 3.4.11.23 | U95_RS11180 or U95_RS06090 or U95_RS08985 | -
Hydrolysis of Glycyl-L-methionine | Glycyl-L-methionine + H2O <-> Glycine + L-methionine | cytosol | 3.4.11.23 | U95_RS11180 or U95_RS06090 or U95_RS08985 | -
Hydrolysis of Glycyl-L-asparagine | Glycyl-L-asparagine + H2O <-> L-asparagine + Glycine | cytosol | 3.4.11.23 | U95_RS11180 or U95_RS06090 or U95_RS08985 | -
Hydrolysis of Glycyl-L-aspartate | Glycyl-L-aspartate + H2O <-> L-aspartate + Glycine | cytosol | 3.4.11.23 | U95_RS11180 or U95_RS06090 or U95_RS08985 | -
Hydrolysis of Glycyl-L-glutamine | Glycyl-L-glutamine + H2O <-> L-glutamine + Glycine | cytosol | 3.4.11.23 | U95_RS11180 or U95_RS06090 or U95_RS08985 | -
Hydrolysis of Glycyl-L-glutamate | Glycyl-L-glutamate + H2O <-> L-glutamate + Glycine | cytosol | 3.4.11.23 | U95_RS11180 or U95_RS06090 or U95_RS08985 | -
Hydrolysis of Glycylleucine | Glycylleucine + H2O <-> Glycine + L-leucine | cytosol | 3.4.11.2 | U95_RS11180 or U95_RS06090 or U95_RS08985 | -
Hydrolysis of Glycylphenylalanine | Glycylphenylalanine + H2O <-> Glycine + L-phenylalanine | cytosol | 3.4.11.2 | U95_RS11180 or U95_RS06090 or U95_RS08985 | -
Hydrolysis of Prolylglycine | Glycylproline + H2O <-> Glycine + L-proline | cytosol | 3.4.13.18 | U95_RS11180 or U95_RS06090 or U95_RS08985 | -
Hydrolysis of Glycyl-L-tyrosine | Glycyl-L-tyrosine + H2O <-> Glycine + L-tyrosine | cytosol | 3.4.11.23 | U95_RS11180 or U95_RS06090 or U95_RS08985 | -
Gly-Cys aminopeptidase | Gly-Cys + H2O -> L-cysteine + Glycine | cytosol | - | U95_RS11180 or U95_RS06090 or U95_RS08985 | -

Genes: U95_RS11180, U95_RS06090, U95_RS08985

Subsystem: Peptide metabolism